One subsystem of Path2Models BMID000000140976, a genome-scale metabolic model of Mesorhizobium ciceri bv. biserrulae (strain HAMBI 2942 / LMG 23838 / WSM1271): 3 reactions and 14 genes.
The model assigns no subsystems; reactions are grouped by the KEGG pathway of their KEGG reaction, so a group may be only a fragment of its pathway. Arrows are two-way because the pipeline did not curate directions.

1. ATP:D-glucose 6-phosphotransferase, EC 2.7.1.1, 2.7.1.2
   H(+) + beta-D-glucose 6-phosphate(2-) + ADP ⇌ ATP + D-glucopyranose  (intracellular)
   Genes: Mesci_0754 or Mesci_5191

2. FMNH2:NADP+ oxidoreductase, EC 1.5.1.-, 1.5.1.29, 1.5.1.38, 1.5.1.39
   2 H(+) + flavin mononucleotide + NADPH ⇌ FMNH2 + NADP(+)  (intracellular)
   Genes: Mesci_0282 or MetaCyc_GHQ5_284_MONOMER or MetaCyc_GHQ5_329_MONOMER or MetaCyc_GHQ5_729_MONOMER or MetaCyc_GHQ5_984_MONOMER or MetaCyc_GHQ5_2244_MONOMER or MetaCyc_GHQ5_4527_MONOMER

3. FMNH2:NAD+ oxidoreductase, EC 1.5.1.-, 1.5.1.29, 1.5.1.39, 1.5.1.41, 1.5.1.42
   2 H(+) + NADH(2-) + flavin mononucleotide ⇌ FMNH2 + NAD(+)  (intracellular)
   Genes: Mesci_0282 or MetaCyc_GHQ5_84_MONOMER or MetaCyc_GHQ5_107_MONOMER or MetaCyc_GHQ5_2668_MONOMER or MetaCyc_GHQ5_4290_MONOMER or MetaCyc_GHQ5_4616_MONOMER

Subsystem: Butirosin and neomycin biosynthesis